A KEGG organism pathway
Organism: Halichoeres trimaculatus (threespot wrasse) (Eukaryotes > Animals > Fishes > other Teleostei)
Projected from a reference pathway through KEGG orthologs, so not all of it need apply to this organism.
Only part of this genome's gene assignments is listed here.

Reaction sequence 1:
1. beta-D-Glucose 6-phosphate <=> D-Glucono-1,5-lactone 6-phosphate. beta-D-Glucose 6-phosphate + NADP+ <=> D-Glucono-1,5-lactone 6-phosphate + NADPH + H+ (R02736, EC 1.1.1.363, 1.1.1.49). Catalysed by hexose-6-phosphate dehydrogenase: h6pd (141807772).
2. D-Glucono-1,5-lactone 6-phosphate <=> 6-Phospho-D-gluconate. D-Glucono-1,5-lactone 6-phosphate + H2O <=> 6-Phospho-D-gluconate (R02035, EC 3.1.1.31). Catalysed by 6-phosphogluconolactonase: pgls (141810109).
3. 6-Phospho-D-gluconate <=> D-Ribulose 5-phosphate. 6-Phospho-D-gluconate + NADP+ <=> D-Ribulose 5-phosphate + CO2 + NADPH + H+ (R01528, EC 1.1.1.44). Catalysed by 6-phosphogluconate dehydrogenase: pgd (141799001). Alternatively: 6-Phospho-D-gluconate + NAD+ <=> D-Ribulose 5-phosphate + CO2 + NADH + H+ (R10221, EC 1.1.1.343). Catalysed by 6-phosphogluconate dehydrogenase: pgd.

Reaction sequence 2 (genes listed for only part of it):
1. D-Fructose 6-phosphate + D-Glyceraldehyde 3-phosphate <=> D-Erythrose 4-phosphate + D-Xylulose 5-phosphate. Reaction R01067.
2. D-Erythrose 4-phosphate + D-Fructose 6-phosphate <=> Sedoheptulose 7-phosphate + D-Glyceraldehyde 3-phosphate. Sedoheptulose 7-phosphate + D-Glyceraldehyde 3-phosphate <=> D-Erythrose 4-phosphate + D-Fructose 6-phosphate (R08575, EC 2.2.1.2). Catalysed by transaldolase: taldo1 (141787848).
3. Sedoheptulose 7-phosphate + D-Glyceraldehyde 3-phosphate <=> D-Ribose 5-phosphate + D-Xylulose 5-phosphate. Reaction R01641.
4. D-Xylulose 5-phosphate <=> D-Ribulose 5-phosphate. D-Ribulose 5-phosphate <=> D-Xylulose 5-phosphate (R01529, EC 5.1.3.1). Catalysed by ribulose-phosphate 3-epimerase: rpe (141808368).
5. D-Ribulose 5-phosphate <=> D-Ribose 5-phosphate. D-Ribose 5-phosphate <=> D-Ribulose 5-phosphate (R01056, EC 5.3.1.6). Catalysed by ribose 5-phosphate isomerase A: rpia (141807045).

Reaction sequence 3 (genes listed for only part of it):
1. beta-D-Glucose 6-phosphate <=> D-Glucono-1,5-lactone 6-phosphate. Reaction R02736 (h6pd), as in step 1 of reaction sequence 1.
2. D-Glucono-1,5-lactone 6-phosphate <=> 6-Phospho-D-gluconate. Reaction R02035 (pgls), as in step 2 of reaction sequence 1.
3. 6-Phospho-D-gluconate <=> D-Ribulose 5-phosphate. Reaction R01528 (pgd), as in step 3 of reaction sequence 1. Alternatively: Reaction R10221 (pgd), as in step 3 of reaction sequence 1.
4. D-Ribulose 5-phosphate <=> D-Xylulose 5-phosphate. Reaction R01529 (rpe), as in step 4 of reaction sequence 2.
5. From the product of step 3: D-Ribulose 5-phosphate <=> D-Ribose 5-phosphate. Reaction R01056 (rpia), as in step 5 of reaction sequence 2.
6. D-Ribose 5-phosphate + D-Xylulose 5-phosphate <=> Sedoheptulose 7-phosphate + D-Glyceraldehyde 3-phosphate. Reaction R01641.
7. Sedoheptulose 7-phosphate + D-Glyceraldehyde 3-phosphate <=> D-Erythrose 4-phosphate + D-Fructose 6-phosphate. Reaction R08575 (taldo1), as in step 2 of reaction sequence 2.
8. D-Erythrose 4-phosphate + D-Xylulose 5-phosphate <=> D-Fructose 6-phosphate + D-Glyceraldehyde 3-phosphate. Reaction R01067.
9. D-Fructose 6-phosphate <=> alpha-D-Glucose 6-phosphate. alpha-D-Glucose 6-phosphate <=> D-Fructose 6-phosphate (R13199, EC 5.3.1.9). Catalysed by glucose-6-phosphate isomerase: gpib (141787773), gpia (141796690).
10. alpha-D-Glucose 6-phosphate <=> beta-D-Glucose 6-phosphate (R02739, EC 5.3.1.9). Catalysed by glucose-6-phosphate isomerase: gpib, gpia.

Reaction sequence 4 (genes listed for only part of it):
1. CO2 + D-Ribulose 1,5-bisphosphate <=> 3-Phospho-D-glycerate. Reaction R00024.
2. 3-Phospho-D-glycerate <=> 3-Phospho-D-glyceroyl phosphate. ATP + 3-Phospho-D-glycerate <=> ADP + 3-Phospho-D-glyceroyl phosphate (R01512, EC 2.7.2.3). Catalysed by phosphoglycerate kinase: pgk1 (141792132).
3. 3-Phospho-D-glyceroyl phosphate <=> D-Glyceraldehyde 3-phosphate. D-Glyceraldehyde 3-phosphate + Orthophosphate + NAD+ <=> 3-Phospho-D-glyceroyl phosphate + NADH + H+ (R01061, EC 1.2.1.12). Catalysed by glyceraldehyde 3-phosphate dehydrogenase (phosphorylating): gapdh (141801030), 141802896.
4. D-Glyceraldehyde 3-phosphate <=> Glycerone phosphate (R01015, EC 5.3.1.1). Catalysed by triosephosphate isomerase (TIM): tpi1b (141800733), tpi1a (141803590).
5. D-Glyceraldehyde 3-phosphate + Glycerone phosphate <=> D-Fructose 1,6-bisphosphate. D-Fructose 1,6-bisphosphate <=> Glycerone phosphate + D-Glyceraldehyde 3-phosphate (R01068, EC 4.1.2.13). Catalysed by fructose-bisphosphate aldolase, class I: 141785020, aldocb (141791531), aldob (141793216), 141797714.
6. D-Fructose 1,6-bisphosphate <=> D-Fructose 6-phosphate. Reaction R00762.
7. D-Fructose 6-phosphate + D-Glyceraldehyde 3-phosphate <=> D-Erythrose 4-phosphate + D-Xylulose 5-phosphate. Reaction R01067.
8. D-Erythrose 4-phosphate + Glycerone phosphate <=> Sedoheptulose 1,7-bisphosphate. Sedoheptulose 1,7-bisphosphate <=> Glycerone phosphate + D-Erythrose 4-phosphate (R01829, EC 4.1.2.13). Catalysed by fructose-bisphosphate aldolase, class I: 141785020, aldocb, aldob, 141797714.
9. From the product of step 7: D-Erythrose 4-phosphate + D-Fructose 6-phosphate <=> Sedoheptulose 7-phosphate + D-Glyceraldehyde 3-phosphate. Reaction R08575 (taldo1), as in step 2 of reaction sequence 2.
10. From the product of step 8: Sedoheptulose 1,7-bisphosphate <=> Sedoheptulose 7-phosphate. Reaction R01845.
11. Sedoheptulose 7-phosphate + D-Glyceraldehyde 3-phosphate <=> D-Ribose 5-phosphate + D-Xylulose 5-phosphate. Reaction R01641.
12. D-Ribose 5-phosphate <=> D-Ribulose 5-phosphate. Reaction R01056 (rpia), as in step 5 of reaction sequence 2.
13. From the product of step 11: D-Xylulose 5-phosphate <=> D-Ribulose 5-phosphate. Reaction R01529 (rpe), as in step 4 of reaction sequence 2.
14. D-Ribulose 5-phosphate <=> D-Ribulose 1,5-bisphosphate. Reaction R01523.

Further reactions:
- Acetyl-CoA <=> Malonyl-CoA. ATP + Acetyl-CoA + HCO3- <=> ADP + Orthophosphate + Malonyl-CoA (R00742, EC 6.4.1.2). Catalysed by acetyl-CoA carboxylase / biotin carboxylase 2: acacb (141791122); acetyl-CoA carboxylase / biotin carboxylase 1: acaca (141792300).
- 3-Hydroxypropionyl-CoA <=> Propenoyl-CoA. 3-Hydroxypropionyl-CoA <=> Propenoyl-CoA + H2O (R03045, EC 4.2.1.17). Catalysed by enoyl-CoA hydratase: echs1 (141795073); enoyl-CoA hydratase / 3-hydroxyacyl-CoA dehydrogenase / 3,2-trans-enoyl-CoA isomerase: ehhadh (141807903); enoyl-CoA hydratase / long-chain 3-hydroxyacyl-CoA dehydrogenase: hadhaa (141801929), hadhab (141806343).
- Propanoyl-CoA <=> (S)-Methylmalonyl-CoA. ATP + Propanoyl-CoA + HCO3- <=> ADP + Orthophosphate + (S)-Methylmalonyl-CoA (R01859, EC 6.4.1.3). Catalysed by propionyl-CoA carboxylase alpha subunit: pcca (141795214); propionyl-CoA carboxylase beta subunit: pccb (141806328).
- (R)-Methylmalonyl-CoA <=> Succinyl-CoA (R00833, EC 5.4.99.2). Catalysed by methylmalonyl-CoA mutase: mmut (141801803).
- Succinate <=> Fumarate. Quinone + Succinate <=> Hydroquinone + Fumarate (R02164, EC 1.3.5.1). Catalysed by succinate dehydrogenase (ubiquinone) flavoprotein subunit: sdha (141800326); succinate dehydrogenase (ubiquinone) iron-sulfur subunit: sdhb (141796915), 141799458; succinate dehydrogenase (ubiquinone) cytochrome b560 subunit: sdhc (141804441); succinate dehydrogenase (ubiquinone) membrane anchor subunit: sdhdb (141798191).
- Fumarate <=> (S)-Malate. (S)-Malate <=> Fumarate + H2O (R01082, EC 4.2.1.2). Catalysed by fumarate hydratase, class II: fh (141789164).
- Crotonoyl-CoA <=> (S)-3-Hydroxybutanoyl-CoA. (S)-3-Hydroxybutanoyl-CoA <=> Crotonoyl-CoA + H2O (R03026, EC 4.2.1.17). Catalysed by enoyl-CoA hydratase: echs1; enoyl-CoA hydratase / 3-hydroxyacyl-CoA dehydrogenase / 3,2-trans-enoyl-CoA isomerase: ehhadh; enoyl-CoA hydratase / long-chain 3-hydroxyacyl-CoA dehydrogenase: hadhaa, hadhab.
- (S)-3-Hydroxybutanoyl-CoA <=> Acetoacetyl-CoA. (S)-3-Hydroxybutanoyl-CoA + NAD+ <=> Acetoacetyl-CoA + NADH + H+ (R01975, EC 1.1.1.35). Catalysed by 3-hydroxyacyl-CoA dehydrogenase: hadh (141808242); enoyl-CoA hydratase / 3-hydroxyacyl-CoA dehydrogenase / 3,2-trans-enoyl-CoA isomerase: ehhadh.
- Acetoacetyl-CoA <=> Acetyl-CoA. 2 Acetyl-CoA <=> CoA + Acetoacetyl-CoA (R00238, EC 2.3.1.9). Catalysed by acetyl-CoA C-acetyltransferase: acat1 (141791311), acat2 (141801852).
- Pyruvate <=> Oxaloacetate. ATP + Pyruvate + HCO3- <=> ADP + Orthophosphate + Oxaloacetate (R00344, EC 6.4.1.1). Catalysed by pyruvate carboxylase: pcxb (141811295).
- Oxaloacetate <=> (S)-Malate. (S)-Malate + NAD+ <=> Oxaloacetate + NADH + H+ (R00342, EC 1.1.1.37). Catalysed by malate dehydrogenase: mdh1ab (141795141), 141809385; malate dehydrogenase: mdh2 (141800737).
- 2-Oxoglutarate <=> Isocitrate. Isocitrate + NADP+ <=> 2-Oxoglutarate + CO2 + NADPH + H+ (R00267, EC 1.1.1.42). Catalysed by isocitrate dehydrogenase: 141788228, idh2 (141796833), idh1 (141808251).
- Isocitrate <=> cis-Aconitate. Isocitrate <=> cis-Aconitate + H2O (R01900, EC 4.2.1.3). Catalysed by aconitate hydratase: aco1 (141784373), aco2 (141785180), 141809485.
- cis-Aconitate <=> Citrate. Citrate <=> cis-Aconitate + H2O (R01325, EC 4.2.1.3). Catalysed by aconitate hydratase: aco1, aco2, 141809485.
- Citrate <=> Acetyl-CoA. ATP + Citrate + CoA <=> ADP + Orthophosphate + Acetyl-CoA + Oxaloacetate (R00352, EC 2.3.3.8). Catalysed by ATP citrate (pro-S)-lyase: 141785193, aclya (141809513).
- Oxaloacetate + Acetyl-CoA <=> Citrate. Citrate + CoA <=> Acetyl-CoA + H2O + Oxaloacetate (R00351, EC 2.3.3.1). Catalysed by citrate synthase: cs (141799624).
- Isocitrate <=> Oxalosuccinate. Isocitrate + NADP+ <=> Oxalosuccinate + NADPH + H+ (R01899, EC 1.1.1.42). Catalysed by isocitrate dehydrogenase: 141788228, idh2, idh1.
- Oxalosuccinate <=> 2-Oxoglutarate. Oxalosuccinate <=> 2-Oxoglutarate + CO2 (R00268, EC 1.1.1.42). Catalysed by isocitrate dehydrogenase: 141788228, idh2, idh1.
- 2-Oxoglutarate <=> L-Glutamate. L-Glutamate + NADP+ + H2O <=> 2-Oxoglutarate + Ammonia + NADPH + H+ (R00248, EC 1.4.1.3). Catalysed by glutamate dehydrogenase (NAD(P)+): glud1b (141785068), 141794769.
- L-2-Aminoadipate <=> 2-Oxoadipate. L-2-Aminoadipate + 2-Oxoglutarate <=> 2-Oxoadipate + L-Glutamate (R01939, EC 2.6.1.39). Catalysed by kynurenine/2-aminoadipate aminotransferase: aadat (141784147).
- L-Serine <=> Hydroxypyruvate. L-Serine + Glyoxylate <=> Hydroxypyruvate + Glycine (R00588, EC 2.6.1.45). Catalysed by alanine-glyoxylate transaminase / serine-glyoxylate transaminase / serine-pyruvate transaminase: agxta (141789340), agxtb (141804799).
- Hydroxypyruvate <=> D-Glycerate. D-Glycerate + NAD+ <=> Hydroxypyruvate + NADH + H+ (R01388, EC 1.1.1.81). Catalysed by glyoxylate/hydroxypyruvate reductase: grhpra (141793827), grhprb (141803927).
- D-Glycerate <=> 2-Phospho-D-glycerate. D-Glycerate + ATP <=> 2-Phospho-D-glycerate + ADP (R08572, EC 2.7.1.165). Catalysed by glycerate 2-kinase: glyctk (141810145).
- 2-Phospho-D-glycerate <=> Phosphoenolpyruvate. 2-Phospho-D-glycerate <=> Phosphoenolpyruvate + H2O (R00658, EC 4.2.1.11). Catalysed by enolase 1/2/3: eno1b (141796168), eno1a (141799284), 141801152, 141802809, eno3 (141811111).
- 5-Carboxy-2-pentenoyl-CoA <=> (3S)-3-Hydroxyadipyl-CoA. 5-Carboxy-2-pentenoyl-CoA + H2O <=> (3S)-3-Hydroxyadipyl-CoA (R06942, EC 4.2.1.17). Catalysed by enoyl-CoA hydratase: echs1; enoyl-CoA hydratase / 3-hydroxyacyl-CoA dehydrogenase / 3,2-trans-enoyl-CoA isomerase: ehhadh; enoyl-CoA hydratase / long-chain 3-hydroxyacyl-CoA dehydrogenase: hadhaa, hadhab.
- (3S)-3-Hydroxyadipyl-CoA <=> 3-Oxoadipyl-CoA. (3S)-3-Hydroxyadipyl-CoA + NAD+ <=> 3-Oxoadipyl-CoA + NADH + H+ (R06941, EC 1.1.1.35). Catalysed by 3-hydroxyacyl-CoA dehydrogenase: hadh; enoyl-CoA hydratase / 3-hydroxyacyl-CoA dehydrogenase / 3,2-trans-enoyl-CoA isomerase: ehhadh.
- Oxaloacetate <=> L-Aspartate. L-Aspartate + 2-Oxoglutarate <=> Oxaloacetate + L-Glutamate (R00355, EC 2.6.1.1). Catalysed by aspartate aminotransferase, cytoplasmic: 141785142, got1l1 (141790683), got1 (141794987); aspartate aminotransferase, mitochondrial: got2b (141787778).
- Acetate <=> Acetyl-CoA. ATP + Acetate + CoA <=> AMP + Diphosphate + Acetyl-CoA (R00235, EC 6.2.1.1). Catalysed by acetyl-CoA synthetase: 141794799, acss2 (141799301), 141801761, acss2l (141804309).
- (2R)-3-Sulfolactate <=> 3-Sulfopyruvate. (2R)-3-Sulfolactate + NAD+ <=> 3-Sulfopyruvate + NADH + H+ (R07136, EC 1.1.1.37). Catalysed by malate dehydrogenase: mdh1ab, 141809385; malate dehydrogenase: mdh2.
- 3-Oxopropanoate <=> Acetyl-CoA. 3-Oxopropanoate + CoA + NAD+ <=> Acetyl-CoA + CO2 + NADH + H+ (R00705, EC 1.2.1.18, 1.2.1.27). Catalysed by malonate-semialdehyde dehydrogenase (acetylating) / methylmalonate-semialdehyde dehydrogenase: 141801848, aldh6a1 (141806384).
- 3-Oxopropanoate <=> Acetyl-CoA. 3-Oxopropanoate + CoA + NADP+ <=> Acetyl-CoA + CO2 + NADPH + H+ (R00706, EC 1.2.1.18). Catalysed by malonate-semialdehyde dehydrogenase (acetylating) / methylmalonate-semialdehyde dehydrogenase: 141801848, aldh6a1.
- Glycerone <=> Glycerone phosphate. ATP + Glycerone <=> ADP + Glycerone phosphate (R01011, EC 2.7.1.29). Catalysed by triose/dihydroxyacetone kinase / FAD-AMP lyase (cyclizing): tkfc (141811175).
- D-Fructose 6-phosphate <=> D-Fructose 1,6-bisphosphate. ATP + D-Fructose 6-phosphate <=> ADP + D-Fructose 1,6-bisphosphate (R00756, EC 2.7.1.11). Catalysed by 6-phosphofructokinase 1: pfkmb (141787147), pfkma (141798910), 141803961, pfkpa (141807192), pfkla (141808011).
- (S)-Malate <=> Pyruvate + CO2. (S)-Malate + NADP+ <=> Pyruvate + CO2 + NADPH + H+ (R00216, EC 1.1.1.40). Catalysed by malate dehydrogenase (oxaloacetate-decarboxylating)(NADP+): me1 (141800823), me3 (141808803).
- Acetaldehyde <=> Acetate. Acetaldehyde + NAD+ + H2O <=> Acetate + NADH + H+ (R00710, EC 1.2.1.3). Catalysed by aldehyde dehydrogenase family 9 member A1: 141788973, aldh9a1b (141804352); aldehyde dehydrogenase family 7 member A1: aldh7a1 (141788885).
- Acetaldehyde <=> Acetate. Acetaldehyde + NADP+ + H2O <=> Acetate + NADPH + H+ (R00711, EC 1.2.1.5). Catalysed by aldehyde dehydrogenase (NAD(P)+): aldh3b4 (141791145), aldh3b1 (141809480).
- Ethylene oxide <=> Ethylene glycol. Ethylene oxide + H2O <=> Ethylene glycol (R05842, EC 3.3.2.10). Catalysed by soluble epoxide hydrolase / lipid-phosphate phosphatase: ephx2 (141785848).
- Glycolate <=> Glyoxylate. Glycolate + NADP+ <=> Glyoxylate + NADPH + H+ (R00465, EC 1.1.1.79). Catalysed by glyoxylate/hydroxypyruvate reductase: grhpra, grhprb.
- Glycolate <=> Glyoxylate. Glycolate + Oxygen <=> Glyoxylate + Hydrogen peroxide (R00475, EC 1.1.3.15). Catalysed by (S)-2-hydroxy-acid oxidase: hao2 (141807931), hao1 (141809389).
- Succinate <=> Succinyl-CoA. ITP + Succinate + CoA <=> IDP + Orthophosphate + Succinyl-CoA (R00727, EC 6.2.1.4). Catalysed by succinyl-CoA synthetase alpha subunit: suclg1 (141787174); succinyl-CoA synthetase beta subunit: suclg2 (141798734), sucla2 (141808716).
- Fumarate + Acetoacetate <=> 4-Fumarylacetoacetate. Acetoacetate + Fumarate <=> 4-Fumarylacetoacetate + H2O (R01364, EC 3.7.1.2). Catalysed by fumarylacetoacetase: fah (141788140).
- Pyruvate <=> Phosphoenolpyruvate. ATP + Pyruvate <=> ADP + Phosphoenolpyruvate (R00200, EC 2.7.1.40). Catalysed by pyruvate kinase: pkma (141787438), pkmb (141796439), pklr (141800408).
- Pyruvate <=> Acetyl-CoA. Pyruvate + CoA + NAD+ <=> Acetyl-CoA + CO2 + NADH + H+ (R00209, EC 1.2.1.104). Catalysed by pyruvate dehydrogenase E1 component subunit alpha: pdha1a (141792106), 141807513; pyruvate dehydrogenase E1 component subunit beta: pdhb (141798920); dihydrolipoyl dehydrogenase: dld (141796592); pyruvate dehydrogenase E2 component (dihydrolipoyllysine-residue acetyltransferase): dlat (141791433).
- Succinate semialdehyde <=> Succinate. Succinate semialdehyde + NAD+ + H2O <=> Succinate + NADH + H+ (R00713, EC 1.2.1.24). Catalysed by succinate-semialdehyde dehydrogenase: aldh5a1 (141800419).
- Oxaloacetate <=> Phosphoenolpyruvate. GTP + Oxaloacetate <=> GDP + Phosphoenolpyruvate + CO2 (R00431, EC 4.1.1.32). Catalysed by phosphoenolpyruvate carboxykinase (GTP): pck1 (141791953), pck2 (141807621).
- Oxaloacetate <=> Phosphoenolpyruvate. ITP + Oxaloacetate <=> IDP + Phosphoenolpyruvate + CO2 (R00726, EC 4.1.1.32). Catalysed by phosphoenolpyruvate carboxykinase (GTP): pck1, pck2.
- L-Glutamate <=> 2-Oxoglutarate. L-Glutamate + NAD+ + H2O <=> 2-Oxoglutarate + Ammonia + NADH + H+ (R00243, EC 1.4.1.3). Catalysed by glutamate dehydrogenase (NAD(P)+): glud1b, 141794769.
- 2-Oxoglutarate <=> Succinyl-CoA. 2-Oxoglutarate + CoA + NAD+ <=> Succinyl-CoA + CO2 + NADH + H+ (R08549, EC 1.2.1.105). Catalysed by 2-oxoglutarate dehydrogenase E1 component: 141790089, ogdhl (141795106), ogdhb (141805346); dihydrolipoyl dehydrogenase: dld; 2-oxoglutarate dehydrogenase E2 component (dihydrolipoamide succinyltransferase): 141801494, dlst (141807056).
- L-Glutamate <=> 4-Aminobutanoate. L-Glutamate <=> 4-Aminobutanoate + CO2 (R00261, EC 4.1.1.15). Catalysed by glutamate decarboxylase: 141804260, gad2 (141807322), 141808351.
- 4-Aminobutanoate <=> Succinate semialdehyde. 4-Aminobutanoate + 2-Oxoglutarate <=> Succinate semialdehyde + L-Glutamate (R01648, EC 2.6.1.19). Catalysed by 4-aminobutyrate aminotransferase / (S)-3-amino-2-methylpropionate transaminase: abat (141809209).
- L-Glutamate <=> L-Glutamyl-tRNA(Glu). tRNA(Glu) + L-Glutamate + ATP <=> L-Glutamyl-tRNA(Glu) + Diphosphate + AMP (R05578, EC 6.1.1.17). Catalysed by glutamyl-tRNA synthetase: ears2 (141801634); bifunctional glutamyl/prolyl-tRNA synthetase: eprs1 (141787462).
- 5-Aminolevulinate <=> Porphobilinogen. 2 5-Aminolevulinate <=> Porphobilinogen + 2 H2O (R00036, EC 4.2.1.24). Catalysed by porphobilinogen synthase: alad (141805188).
- Porphobilinogen <=> Hydroxymethylbilane. 4 Porphobilinogen + H2O <=> Hydroxymethylbilane + 4 Ammonia (R00084, EC 2.5.1.61). Catalysed by hydroxymethylbilane synthase: 141798381.
- Isocitrate <=> 2-Oxoglutarate. Isocitrate + NAD+ <=> 2-Oxoglutarate + CO2 + NADH + H+ (R00709, EC 1.1.1.41). Catalysed by isocitrate dehydrogenase (NAD+): 141787719, idh3b (141795247), idh3a (141796335), 141798942, idh3g (141798966).
- 3-Phospho-D-glycerate <=> 3-Phosphonooxypyruvate. 3-Phospho-D-glycerate + NAD+ <=> 3-Phosphonooxypyruvate + NADH + H+ (R01513, EC 1.1.1.95). Catalysed by D-3-phosphoglycerate dehydrogenase / 2-oxoglutarate reductase: phgdh (141808347).
- D-Ribose 5-phosphate <=> 5-Phospho-alpha-D-ribose 1-diphosphate. ATP + D-Ribose 5-phosphate <=> AMP + 5-Phospho-alpha-D-ribose 1-diphosphate (R01049, EC 2.7.6.1). Catalysed by ribose-phosphate pyrophosphokinase: 141786132, prps1b (141793012).
- L-Pipecolate <=> (S)-2,3,4,5-Tetrahydropyridine-2-carboxylate. L-Pipecolate + Oxygen <=> (S)-2,3,4,5-Tetrahydropyridine-2-carboxylate + Hydrogen peroxide (R02204, EC 1.5.3.7). Catalysed by sarcosine oxidase / L-pipecolate oxidase: pipox (141798025).
- L-2-Aminoadipate 6-semialdehyde <=> L-2-Aminoadipate. L-2-Aminoadipate 6-semialdehyde + NAD+ + H2O <=> L-2-Aminoadipate + NADH + H+ (R03102, EC 1.2.1.31). Catalysed by aldehyde dehydrogenase family 7 member A1: aldh7a1.
- L-2-Aminoadipate 6-semialdehyde <=> L-2-Aminoadipate. L-2-Aminoadipate 6-semialdehyde + NADP+ + H2O <=> L-2-Aminoadipate + NADPH + H+ (R03103, EC 1.2.1.31). Catalysed by aldehyde dehydrogenase family 7 member A1: aldh7a1.
- 2-Phospho-D-glycerate <=> 3-Phospho-D-glycerate (R01518, EC 5.4.2.11). Catalysed by 2,3-bisphosphoglycerate-dependent phosphoglycerate mutase: pgam1b (141787227), 141795595, pgam2 (141805523); bisphosphoglycerate/phosphoglycerate mutase: bpgm (141796444).
- alpha-D-Glucose 6-phosphate <=> beta-D-Fructose 6-phosphate (R02740, EC 5.3.1.9). Catalysed by glucose-6-phosphate isomerase: gpib, gpia.
- Homogentisate <=> 4-Maleylacetoacetate. Homogentisate + Oxygen <=> 4-Maleylacetoacetate (R02519, EC 1.13.11.5). Catalysed by homogentisate 1,2-dioxygenase: hgd (141807646).
- 4-Maleylacetoacetate <=> 4-Fumarylacetoacetate (R03181, EC 5.2.1.2). Catalysed by maleylacetoacetate isomerase: gstz1 (141807019).
- 3-Fumarylpyruvate <=> Fumarate + Pyruvate. 3-Fumarylpyruvate + H2O <=> Fumarate + Pyruvate (R01085, EC 3.7.1.5). Catalysed by acylpyruvate hydrolase: fahd1 (141809089).
- Gentisate aldehyde <=> 2,5-Dihydroxybenzoate. 2,5-Dihydroxybenzoate + Hydrogen peroxide <=> Gentisate aldehyde + Oxygen + H2O (R02657, EC 1.2.3.1). Catalysed by aldehyde oxidase: aox6 (141785827), aox5 (141785828).
- S-(Hydroxymethyl)glutathione <=> S-Formylglutathione. S-(Hydroxymethyl)glutathione + NAD+ <=> S-Formylglutathione + NADH + H+ (R06983, EC 1.1.1.284). Catalysed by S-(hydroxymethyl)glutathione dehydrogenase / alcohol dehydrogenase: 141806379.
- S-Formylglutathione <=> Formate. S-Formylglutathione + H2O <=> Formate + Glutathione (R00527, EC 3.1.2.12). Catalysed by S-formylglutathione hydrolase: esd (141808443).
- 5-Methyltetrahydrofolate <=> 5,10-Methylenetetrahydrofolate. 5-Methyltetrahydrofolate + NADP+ <=> 5,10-Methylenetetrahydrofolate + NADPH + H+ (R01224, EC 1.5.1.53). Catalysed by methylenetetrahydrofolate reductase (NADPH): mthfr (141798775).
- D-Gluconic acid <=> 6-Phospho-D-gluconate. ATP + D-Gluconic acid <=> ADP + 6-Phospho-D-gluconate (R01737, EC 2.7.1.12). Catalysed by gluconokinase: 141789898.
- Xanthine <=> Urate. Xanthine + NAD+ + H2O <=> Urate + NADH + H+ (R02103, EC 1.17.1.4). Catalysed by xanthine dehydrogenase/oxidase: xdh (141786064).
- Urate <=> 5-Hydroxyisourate. Urate + Oxygen + H2O <=> 5-Hydroxyisourate + Hydrogen peroxide (R02106, EC 1.7.3.3). Catalysed by urate oxidase: uox (141789499).
- 5-Hydroxyisourate <=> 5-Hydroxy-2-oxo-4-ureido-2,5-dihydro-1H-imidazole-5-carboxylate. 5-Hydroxyisourate + H2O <=> 5-Hydroxy-2-oxo-4-ureido-2,5-dihydro-1H-imidazole-5-carboxylate (R06601, EC 3.5.2.17). Catalysed by 5-hydroxyisourate hydrolase: uraha (141788231), 141796957.
- (S)-Allantoin <=> Allantoate. (S)-Allantoin + H2O <=> Allantoate (R02425, EC 3.5.2.5). Catalysed by allantoinase: 141789191.
- Allantoate <=> (S)-Ureidoglycolate + Urea. Allantoate + H2O <=> (S)-Ureidoglycolate + Urea (R02422, EC 3.5.3.4). Catalysed by allantoicase: allc (141802211).
- 1,3,7-Trimethyluric acid <=> 3,6,8-Trimethylallantoin. 1,3,7-Trimethyluric acid + Oxygen + 2 H2O <=> 3,6,8-Trimethylallantoin + CO2 + Hydrogen peroxide (R07981, EC 1.7.3.3). Catalysed by urate oxidase: uox.
- 3'-Phosphoadenylyl sulfate <=> Adenylyl sulfate. 3'-Phosphoadenylyl sulfate + H2O <=> Adenylyl sulfate + Orthophosphate (R00508, EC 3.1.3.7). Catalysed by 3'(2'), 5'-bisphosphate nucleotidase: bpnt1 (141801660); Golgi-resident PAP phosphatase: bpnt2 (141804679).
- Sulfite <=> Sulfate. Sulfite + Oxygen + H2O <=> Sulfate + Hydrogen peroxide (R00533, EC 1.8.3.1). Catalysed by sulfite oxidase: suox (141797887).
- S-Sulfanylglutathione <=> Sulfite. S-Sulfanylglutathione + Oxygen + H2O <=> Glutathione + Sulfite (R08678, EC 1.13.11.18). Catalysed by sulfur dioxygenase: ethe1 (141800731).
- Methanethiol <=> Hydrogen sulfide. Methanethiol + Oxygen + H2O <=> Hydrogen sulfide + Formaldehyde + Hydrogen peroxide (R01851, EC 1.8.3.4). Catalysed by methanethiol oxidase: selenbp1 (141800963).
- Thiosulfate <=> Sulfite. Thiosulfate + Cyanide ion <=> Sulfite + Thiocyanate (R01931, EC 2.8.1.1). Catalysed by thiosulfate/3-mercaptopyruvate sulfurtransferase: 141809594.
- Carbamoyl phosphate <=> Ammonia + CO2. 2 ATP + Ammonia + CO2 + H2O <=> 2 ADP + Orthophosphate + Carbamoyl phosphate (R00149, EC 6.3.4.16). Catalysed by carbamoyl-phosphate synthase (ammonia): cps1 (141808080).
- D-Glucose 1-phosphate <=> UDP-glucose. UTP + D-Glucose 1-phosphate <=> Diphosphate + UDP-glucose (R00289, EC 2.7.7.9). Catalysed by UTP--glucose-1-phosphate uridylyltransferase: ugp2b (141795519), 141809262.
- UDP-glucose <=> UDP-glucuronate. UDP-glucose + H2O + 2 NAD+ <=> UDP-glucuronate + 2 NADH + 2 H+ (R00286, EC 1.1.1.22). Catalysed by UDPglucose 6-dehydrogenase: ugdh (141804090).
- O-Phospho-L-serine <=> L-Serine. O-Phospho-L-serine + H2O <=> L-Serine + Orthophosphate (R00582, EC 3.1.3.3). Catalysed by phosphoserine phosphatase: psph (141798352).
- Ethanol <=> Acetaldehyde. Ethanol + NADP+ <=> Acetaldehyde + NADPH + H+ (R00746, EC 1.1.1.2). Catalysed by alcohol dehydrogenase (NADP+): akr1a1b (141788740), akr1a1a (141790666).
- Ethanol <=> Acetaldehyde. Ethanol + NAD+ <=> Acetaldehyde + NADH + H+ (R00754, EC 1.1.1.1). Catalysed by S-(hydroxymethyl)glutathione dehydrogenase / alcohol dehydrogenase: 141806379.
- D-Fructose <=> D-Fructose 1-phosphate. ATP + D-Fructose <=> ADP + D-Fructose 1-phosphate (R00866, EC 2.7.1.3). Catalysed by ketohexokinase: khk (141790111).
- D-Fructose 1-phosphate <=> Glycerone phosphate. D-Fructose 1-phosphate <=> Glycerone phosphate + D-Glyceraldehyde (R02568, EC 4.1.2.13). Catalysed by fructose-bisphosphate aldolase, class I: 141785020, aldocb, aldob, 141797714.
- alpha-D-Glucose <=> beta-D-Glucose (R01602, EC 5.1.3.3). Catalysed by aldose 1-epimerase: galm (141795202).
- D-Glucono-1,5-lactone <=> D-Gluconic acid. D-Glucono-1,5-lactone + H2O <=> D-Gluconic acid (R01519, EC 3.1.1.17). Catalysed by gluconolactonase: rgn (141785876).
- beta-D-Glucose <=> beta-D-Glucose 6-phosphate. ATP + beta-D-Glucose <=> ADP + beta-D-Glucose 6-phosphate (R01600, EC 2.7.1.2). Catalysed by glucokinase: gck (141790498).
- beta-D-Glucose <=> beta-D-Glucose 6-phosphate. beta-D-Glucose + ADP <=> beta-D-Glucose 6-phosphate + AMP (R09086, EC 2.7.1.147). Catalysed by ADP-dependent glucokinase: adpgk2 (141787366), adpgk (141796501).
- alpha-D-Glucose <=> alpha-D-Glucose 6-phosphate. ATP + alpha-D-Glucose <=> ADP + alpha-D-Glucose 6-phosphate (R01786, EC 2.7.1.2). Catalysed by glucokinase: gck.
- alpha-D-Glucose <=> alpha-D-Glucose 6-phosphate. alpha-D-Glucose + ADP <=> alpha-D-Glucose 6-phosphate + AMP (R09085, EC 2.7.1.147). Catalysed by ADP-dependent glucokinase: adpgk2, adpgk.
- D-Glucose 1-phosphate <=> alpha-D-Glucose 6-phosphate (R00959, EC 5.4.2.2). Catalysed by phosphoglucomutase: pgm1 (141789286), 141804482; phosphoglucomutase / phosphopentomutase: pgm2 (141799850).
- Butanoyl-CoA <=> Crotonoyl-CoA. Butanoyl-CoA + FAD <=> FADH2 + Crotonoyl-CoA (R01175, EC 1.3.8.1). Catalysed by butyryl-CoA dehydrogenase: acads (141805023).
- D-Glucuronate <=> D-Glucuronate 1-phosphate. ATP + D-Glucuronate <=> ADP + D-Glucuronate 1-phosphate (R01476, EC 2.7.1.43). Catalysed by glucuronokinase: gkup (141797683).
- Pyridoxal <=> 4-Pyridoxate. Pyridoxal + Oxygen + H2O <=> 4-Pyridoxate + Hydrogen peroxide (R01709, EC 1.2.3.1). Catalysed by aldehyde oxidase: aox6, aox5.
- Pyridoxamine <=> Pyridoxal. Pyridoxamine + H2O + Oxygen <=> Pyridoxal + Ammonia + Hydrogen peroxide (R01710, EC 1.4.3.5). Catalysed by pyridoxamine 5'-phosphate oxidase: pnpo (141784717).
- Pyridoxine <=> Pyridoxal. Pyridoxine + Oxygen <=> Pyridoxal + Hydrogen peroxide (R01711, EC 1.4.3.5). Catalysed by pyridoxamine 5'-phosphate oxidase: pnpo.
- L-Threonine <=> Glycine. L-Threonine <=> Glycine + Acetaldehyde (R00751, EC 4.1.2.48). Catalysed by threonine aldolase: tha1 (141785207).
- (S)-Lactate <=> Pyruvate. (S)-Lactate + NAD+ <=> Pyruvate + NADH + H+ (R00703, EC 1.1.1.27). Catalysed by L-lactate dehydrogenase: ldha (141796499), ldhbb (141796892), ldhba (141810555).
- epsilon-Caprolactone <=> 6-Hydroxyhexanoic acid. epsilon-Caprolactone + H2O <=> 6-Hydroxyhexanoic acid (R03751, EC 3.1.1.17). Catalysed by gluconolactonase: rgn.
- 6-Hydroxyhexanoic acid <=> Adipate semialdehyde. 6-Hydroxyhexanoic acid + NADP+ <=> Adipate semialdehyde + NADPH + H+ (R05231, EC 1.1.1.2). Catalysed by alcohol dehydrogenase (NADP+): akr1a1b, akr1a1a.
- 3-Hydroxy-3-(4-methylpent-3-en-1-yl)glutaryl-CoA <=> 7-Methyl-3-oxo-6-octenoyl-CoA. 3-Hydroxy-3-(4-methylpent-3-en-1-yl)glutaryl-CoA <=> 7-Methyl-3-oxo-6-octenoyl-CoA + Acetate (R08090, EC 4.1.3.4). Catalysed by hydroxymethylglutaryl-CoA lyase: hmgcll1 (141794792), hmgcl (141806536).
- 3-Hydroxy-5-methylhex-4-enoyl-CoA <=> 5-Methyl-3-oxo-4-hexenoyl-CoA. 3-Hydroxy-5-methylhex-4-enoyl-CoA + NAD+ <=> 5-Methyl-3-oxo-4-hexenoyl-CoA + NADH + H+ (R08094, EC 1.1.1.35). Catalysed by 3-hydroxyacyl-CoA dehydrogenase: hadh.
- O-Phospho-L-serine <=> 3-Phosphonooxypyruvate. O-Phospho-L-serine + 2-Oxoglutarate <=> 3-Phosphonooxypyruvate + L-Glutamate (R04173, EC 2.6.1.52). Catalysed by phosphoserine aminotransferase: psat1 (141790550).
- Protoanemonin <=> cis-Acetylacrylate. Protoanemonin + H2O <=> cis-Acetylacrylate (R05510, EC 3.1.1.45). Catalysed by carboxymethylenebutenolidase: cmbl (141807252).
- cis-4-Carboxymethylenebut-2-en-4-olide <=> 2-Maleylacetate. cis-4-Carboxymethylenebut-2-en-4-olide + H2O <=> 2-Maleylacetate (R03893, EC 3.1.1.45). Catalysed by carboxymethylenebutenolidase: cmbl.
- trans-3-Chloro-2-propene-1-ol <=> trans-3-Chloroallyl aldehyde. trans-3-Chloro-2-propene-1-ol + NAD+ <=> trans-3-Chloroallyl aldehyde + NADH + H+ (R05233, EC 1.1.1.1). Catalysed by S-(hydroxymethyl)glutathione dehydrogenase / alcohol dehydrogenase: 141806379.
- cis-3-Chloro-2-propene-1-ol <=> cis-3-Chloroallyl aldehyde. cis-3-Chloro-2-propene-1-ol + NAD+ <=> cis-3-Chloroallyl aldehyde + NADH + H+ (R05234, EC 1.1.1.1). Catalysed by S-(hydroxymethyl)glutathione dehydrogenase / alcohol dehydrogenase: 141806379.
- Phenylacetaldehyde <=> Phenylacetic acid. Phenylacetaldehyde + NAD+ + H2O <=> Phenylacetic acid + NADH + H+ (R02536, EC 1.2.1.5). Catalysed by aldehyde dehydrogenase (NAD(P)+): aldh3b4, aldh3b1.
- Phenylacetaldehyde <=> Phenylacetic acid. Phenylacetaldehyde + NADP+ + H2O <=> Phenylacetic acid + NADPH + H+ (R02537, EC 1.2.1.5). Catalysed by aldehyde dehydrogenase (NAD(P)+): aldh3b4, aldh3b1.
- cis-2-Chloro-4-carboxymethylenebut-2-en-1,4-olide <=> 2-Chloromaleylacetate. cis-2-Chloro-4-carboxymethylenebut-2-en-1,4-olide + H2O <=> 2-Chloromaleylacetate (R05511, EC 3.1.1.45). Catalysed by carboxymethylenebutenolidase: cmbl.
- trans-4-Carboxymethylenebut-2-en-4-olide <=> 2-Maleylacetate. trans-4-Carboxymethylenebut-2-en-4-olide + H2O <=> 2-Maleylacetate (R06838, EC 3.1.1.45). Catalysed by carboxymethylenebutenolidase: cmbl.
- 2,5-Dichloro-carboxymethylenebut-2-en-4-olide <=> 2,5-Dichloro-4-oxohex-2-enedioate. 2,5-Dichloro-carboxymethylenebut-2-en-4-olide + H2O <=> 2,5-Dichloro-4-oxohex-2-enedioate (R06835, EC 3.1.1.45). Catalysed by carboxymethylenebutenolidase: cmbl.
- 1-Hydroxymethylnaphthalene <=> 1-Naphthaldehyde. 1-Hydroxymethylnaphthalene + NAD+ <=> 1-Naphthaldehyde + NADH + H+ (R06917, EC 1.1.1.1). Catalysed by S-(hydroxymethyl)glutathione dehydrogenase / alcohol dehydrogenase: 141806379.
- (2-Naphthyl)methanol <=> 2-Naphthaldehyde. (2-Naphthyl)methanol + NAD+ <=> 2-Naphthaldehyde + NADH + H+ (R06927, EC 1.1.1.1). Catalysed by S-(hydroxymethyl)glutathione dehydrogenase / alcohol dehydrogenase: 141806379.
- 5-Fluoromuconolactone <=> 2-Maleylacetate. 5-Fluoromuconolactone + H2O <=> 2-Maleylacetate + Hydrofluoric acid (R08120, EC 3.1.1.45). Catalysed by carboxymethylenebutenolidase: cmbl.
- 4-Fluoromuconolactone <=> 2-Maleylacetate. 4-Fluoromuconolactone + H2O <=> 2-Maleylacetate + Hydrofluoric acid (R08121, EC 3.1.1.45). Catalysed by carboxymethylenebutenolidase: cmbl.
- L-Fuconate <=> 2-Dehydro-3-deoxy-L-fuconate. L-Fuconate <=> 2-Dehydro-3-deoxy-L-fuconate + H2O (R03688, EC 4.2.1.68). Catalysed by L-fuconate dehydratase: enosf1 (141807659).
- 2,3,5-Trichlorodienelactone <=> 2,3,5-Trichloromaleylacetate. 2,3,5-Trichlorodienelactone + H2O <=> 2,3,5-Trichloromaleylacetate (R09136, EC 3.1.1.45). Catalysed by carboxymethylenebutenolidase: cmbl.
- 3-Chloro-2-methyldienelactone <=> 3-Chloro-2-methylmaleylacetate. 3-Chloro-2-methyldienelactone + H2O <=> 3-Chloro-2-methylmaleylacetate (R09220, EC 3.1.1.45). Catalysed by carboxymethylenebutenolidase: cmbl.
- 2-Chloro-5-methyl-cis-dienelactone <=> 2-Chloro-5-methylmaleylacetate. 2-Chloro-5-methyl-cis-dienelactone + H2O <=> 2-Chloro-5-methylmaleylacetate (R09222, EC 3.1.1.45). Catalysed by carboxymethylenebutenolidase: cmbl.

Other genes on the map:
- amacr (141805037): alpha-methylacyl-CoA racemase [K01796; EC 5.1.99.4]
- fuom (141795096): L-fucose mutarotase [K02431; EC 5.1.3.29]

Name of this pathway: Microbial metabolism in diverse environments - Halichoeres trimaculatus (threespot wrasse)
KEGG pathway htc01120
Class: Pathway map

Modules complete in this genome:
- Pentose phosphate pathway, oxidative phase, glucose-6P => ribulose-5P (M00006)
- Pentose phosphate pathway, non-oxidative phase, fructose-6P => ribose-5P (M00007)
